One subsystem of Generated by homology with MetaCyc database (JunGeng/Microbiota-D3), a genome-scale metabolic model of Ruminococcus sp.: 3 reactions and 3 genes.

- alpha-D-glucosamine 6-phosphate + H2O ⇌ ammonium + beta-D-fructofuranose 6-phosphate in the system. glucosamine 6-phosphate isomerase;glucosamine-6-phosphate deaminase (EC 3.5.99.6), encoded by YP_007783177.1. Rhea 12175; KEGG R00765.
- Chitobiose + phosphate ⇌ N-acetyl-alpha-D-glucosamine 1-phosphate + N-Acetyl-D-glucosamine in the system. N,N'-diacetylchitobiose phosphorylase (EC 2.4.1.280), encoded by YP_007783974.1. Rhea 32530; KEGG R09942.
- N-Acetyl-D-glucosamine 6-phosphate + H2O → acetate + D-Glucosamine phosphate in the system. N-acetylglucosamine-6-phosphate deacetylase (EC 3.5.1.25), encoded by YP_007783384.1. Rhea 22937; KEGG R02059.

Genes: YP_007783177.1, YP_007783974.1, YP_007783384.1

Subsystem: chitin derivatives degradation